Pyruvate metabolism in Chlamydophila pecorum (strain ATCC VR-628 / E58)
Subsystem of Path2Models BMID000000141644, a genome-scale metabolic model of Chlamydophila pecorum (strain ATCC VR-628 / E58). It holds 20 reactions and 26 genes.
The model assigns no subsystems; reactions are grouped by the KEGG pathway of their KEGG reaction, so a group may be only a fragment of its pathway. Arrows are two-way because the pipeline did not curate directions.

1. Acetyl-CoA:carbon-dioxide ligase (ADP-forming), EC 6.4.1.2
   H(+) + malonyl-CoA(5-) + ADP + phosphate <=> acetyl-CoA(4-) + ATP + bicarbonate  (intracellular)
   Genes: G5S_0684 or G5S_0720 or G5S_0951 or G5S_0952
   KEGG R00742

2. acetyl-CoA:enzyme N6-(dihydrolipoyl)lysine S-acetyltransferase, EC 2.3.1.12
   dihydrolipoylprotein + acetyl-CoA(4-) <=> CoA + [Dihydrolipoyllysine-residue acetyltransferase] S-acetyldihydrolipoyllysine  (intracellular)
   Genes: G5S_0830 or G5S_0209 or G5S_0831 or G5S_0832
   KEGG R02569

3. R03270, EC 1.2.4.1
   H(+) + [Dihydrolipoyllysine-residue acetyltransferase] S-acetyldihydrolipoyllysine + Thiamine diphosphate <=> 2-Hydroxyethyl-ThPP + Enzyme N6-(lipoyl)lysine  (intracellular)
   Genes: G5S_0831 or G5S_0832 or G5S_0209 or G5S_0830
   KEGG R03270

4. pyruvate:thiamin diphosphate acetaldehydetransferase (decarboxylating), EC 1.2.4.1, 2.2.1.6, 4.1.1.1
   H(+) + H(+) + pyruvate + Thiamine diphosphate <=> CO(2) + 2-Hydroxyethyl-ThPP  (intracellular)
   Genes: G5S_0831 or G5S_0832 or G5S_0209 or G5S_0830 or MetaCyc_GHCA_766_MONOMER or MetaCyc_GHCA_767_MONOMER
   KEGG R00014

5. GTP:oxaloacetate carboxy-lyase (adding GTP;phosphoenolpyruvate-forming), EC 4.1.1.32
   H(+) + oxaloacetate + GTP <=> CO(2) + GDP(2-) + phosphoenolpyruvate  (intracellular)
   Genes: G5S_0191 or MetaCyc_GHCA_179_MONOMER
   KEGG R00431

6. ITP:oxaloacetate carboxy-lyase (adding ITP; phosphoenolpyruvate-forming), EC 4.1.1.32, 4.1.1.49
   H(+) + CO(2) + phosphoenolpyruvate + IDP <=> ITP(3-) + oxaloacetate  (intracellular)
   Genes: G5S_0191
   KEGG R00726

7. (S)-malate:NAD+ oxidoreductase, EC 1.1.1.299, 1.1.1.37, 1.1.1.38
   H(+) + NADH(2-) + oxaloacetate <=> NAD(+) + (S)-malate  (intracellular)
   Genes: G5S_0001 or MetaCyc_GHCA_1_MONOMER
   KEGG R00342

8. (S)-malate hydro-lyase (fumarate-forming), EC 4.2.1.2
   H2O + fumarate(2-) <=> (S)-malate  (intracellular)
   Genes: G5S_0016 or MetaCyc_GHCA_16_MONOMER
   KEGG R01082

9. (S)-malate:NADP+ oxidoreductase, EC 1.1.1.299, 1.1.1.82
   H(+) + oxaloacetate + NADPH <=> NADP(+) + (S)-malate  (intracellular)
   Genes: G5S_0001 or MetaCyc_GHCA_1_MONOMER
   KEGG R00343

10. enzyme N6-(dihydrolipoyl)lysine:NAD+ oxidoreductase, EC 1.8.1.4
   H(+) + NADH(2-) + Enzyme N6-(lipoyl)lysine <=> dihydrolipoylprotein + NAD(+)  (intracellular)
   Genes: G5S_0209 or G5S_0542 or G5S_0761 or G5S_0762 or G5S_0669 or G5S_0830 or G5S_0831 or G5S_0832
   KEGG R07618

11. (R)-Lactate:NAD+ oxidoreductase, EC 1.1.1.28
   H(+) + NADH(2-) + pyruvate <=> (R)-lactate + NAD(+)  (intracellular)
   KEGG R00704

12. (S)-Lactate:NAD+ oxidoreductase, EC 1.1.1.27
   H(+) + NADH(2-) + pyruvate <=> (S)-lactate + NAD(+)  (intracellular)
   KEGG R00703

13. ATP:oxaloacetate carboxy-lyase (transphosphorylating;phosphoenolpyruvate-forming), EC 4.1.1.49
   CO(2) + ADP + phosphoenolpyruvate <=> ATP + oxaloacetate  (intracellular)
   Genes: G5S_0191
   KEGG R00341

14. phosphate:oxaloacetate carboxy-lyase (adding phosphate;phosphoenolpyruvate-forming), EC 4.1.1.31
   H(+) + oxaloacetate + phosphate <=> CO(2) + H2O + phosphoenolpyruvate  (intracellular)
   Genes: G5S_0191
   KEGG R00345

15. pyruvate:ferredoxin 2-oxidoreductase (CoA-acetylating), EC 1.2.7.-, 1.2.7.1
   H(+) + CO(2) + reduced ferredoxin + acetyl-CoA(4-) <=> CoA + oxidized ferredoxin + pyruvate  (intracellular)
   Genes: G5S_0209 or G5S_0830 or G5S_0831 or G5S_0832
   KEGG R01196

16. ATP:pyruvate 2-O-phosphotransferase, EC 2.7.1.40
   pyruvate + ATP <=> H(+) + ADP + phosphoenolpyruvate  (intracellular)
   Genes: G5S_1050 or G5S_0429 or MetaCyc_GHCA_968_MONOMER
   KEGG R00200

17. NTP:pyruvate O2-phosphotransferase, EC 2.7.1.40
   pyruvate + ribonucleoside triphosphate <=> ribonucleoside diphosphate + phosphoenolpyruvate  (intracellular)
   Genes: G5S_1050
   KEGG R02320

18. ATP:pyruvate,water phosphotransferase, EC 2.7.9.2
   H2O + pyruvate + ATP <=> 2 H(+) + AMP + phosphoenolpyruvate + phosphate  (intracellular)
   Genes: G5S_1050
   KEGG R00199

19. Acetyl-CoA:formate C-acetyltransferase, EC 1.97.1.4, 2.3.1.54
   CoA + pyruvate <=> acetyl-CoA(4-) + formate  (intracellular)
   Genes: G5S_0209 or G5S_0830 or G5S_0831 or G5S_0832
   KEGG R00212

20. Succinate:ubiquinone oxidoreductase, EC 1.3.5.1
   succinate(2-) + Ubiquinone <=> Ubiquinol + fumarate(2-)  (intracellular)
   Genes: G5S_0248 or G5S_0249 or G5S_0250
   KEGG R02164